AA2 (Toepfer-Lab/C7-maize-syncom): Cholesterol degradation
Organism: an organism or community that the file does not name
29 reactions and 4 genes.
The model file names no subsystems; reactions are grouped by the subsystem or pathway that their identifiers have in BiGG, VMH, KEGG or MetaCyc, so a group may be only a fragment of its pathway.

1. MNXR6103
   Chsterol c + O2 -> Cholest-4-en-3-one + Hydrogen peroxide  (cytosol)
   Genes: WP_079212445.1

2. MNXR19061
   Cholest-4-en-3-one + Nicotinamide adenine dinucleotide - reduced + O2 -> H+ + H2O + 26-Hydroxycholest-4-en-3-one + Nicotinamide adenine dinucleotide  (cytosol)

3. CYP2
   26-Hydroxycholest-4-en-3-one + Nicotinamide adenine dinucleotide -> H+ + Nicotinamide adenine dinucleotide - reduced + 26-Oxocholest-4-en-3-one  (cytosol)

4. CYP3
   H+ + Nicotinamide adenine dinucleotide - reduced + O2 + 26-Oxocholest-4-en-3-one -> 26-Carboxycholest-4-en-3-one + H2O + Nicotinamide adenine dinucleotide  (cytosol)

5. MNXR86378
   ATP + 26-Carboxycholest-4-en-3-one + Coenzyme A + 3 H+ -> ADP + CoA-cholest-4-en-3-one C8 side chain + Phosphate  (cytosol)

6. MNXR87732
   CoA-cholest-4-en-3-one C8 side chain + Flavin adenine dinucleotide oxidized -> CoA-24-ene-cholest-4-en-3-one C8 side chain + Flavin adenine dinucleotide reduced  (cytosol)

7. ECHA191
   CoA-24-ene-cholest-4-en-3-one C8 side chain + H2O <-> CoA-24-hydroxy-cholest-4-en-3-one C8 side chain  (cytosol)

8. FADB2
   CoA-24-hydroxy-cholest-4-en-3-one C8 side chain + Nicotinamide adenine dinucleotide -> H+ + Nicotinamide adenine dinucleotide - reduced + CoA-24-one-cholest-4-en-3-one C8 side chain  (cytosol)

9. MNXR76950
   Coenzyme A + CoA-24-one-cholest-4-en-3-one C8 side chain -> CoA-cholest-4-en-3-one C5 side chain + Propanoyl-CoA  (cytosol)

10. MNXR87732
   CoA-cholest-4-en-3-one C5 side chain + Flavin adenine dinucleotide oxidized -> CoA-22-ene-cholest-4-en-3-one C5 side chain + Flavin adenine dinucleotide reduced  (cytosol)

11. ECHA192
   CoA-22-ene-cholest-4-en-3-one C5 side chain + H2O <-> CoA-22-hydroxy-cholest-4-en-3-one C5 side chain  (cytosol)

12. FADB3
   CoA-22-hydroxy-cholest-4-en-3-one C5 side chain + Nicotinamide adenine dinucleotide -> H+ + Nicotinamide adenine dinucleotide - reduced + CoA-22-one-cholest-4-en-3-one C5 side chain  (cytosol)

13. MNXR22325
   Coenzyme A + CoA-22-one-cholest-4-en-3-one C5 side chain -> Acetyl-CoA + CoA-cholest-4-en-3-one C3 side chain  (cytosol)

14. MNXR87738
   CoA-cholest-4-en-3-one C3 side chain + Flavin adenine dinucleotide oxidized -> CoA-20-ene-cholest-4-en-3-one C5 side chain + Flavin adenine dinucleotide reduced  (cytosol)

15. ECHA193
   CoA-20-ene-cholest-4-en-3-one C5 side chain + H2O <-> CoA-20-hydroxy-cholest-4-en-3-one C5 side chain  (cytosol)

16. MNXR76960
   CoA-20-hydroxy-cholest-4-en-3-one C5 side chain -> Androst-4-ene-3,17-dione + 4 H+ + Propanoyl-CoA  (cytosol)
   Genes: WP_079211127.1

17. MNXR85993
   Androst-4-ene-3,17-dione + Nicotinamide adenine dinucleotide -> Androsta-1,4-diene-3,17-dione + H+ + Nicotinamide adenine dinucleotide - reduced  (cytosol)
   Genes: WP_079213924.1

18. R09860
   Androsta-1,4-diene-3,17-dione + H+ + Nicotinamide adenine dinucleotide - reduced + O2 -> 9alpha-Hydroxyandrosta-1,4-diene-3,17-dione + H2O + Nicotinamide adenine dinucleotide  (cytosol)

19. MNXR19078
   9alpha-Hydroxyandrosta-1,4-diene-3,17-dione -> Secophenol  (cytosol)

20. MNXR75761
   Secophenol + Reduced FMN + O2 -> 3,4-Dihydroxy-9,10-secoandrosta-1,3,5(10)-triene-9,17-dione + FMN C17H19N4O9P + H2O  (cytosol)
   Genes: WP_079213308.1

21. R04597
   3,4-Dihydroxy-9,10-secoandrosta-1,3,5(10)-triene-9,17-dione + O2 -> 9,10-disecoandrosta-1(10),2-dien-4-oate  (cytosol)

22. MNXR76953
   9,10-disecoandrosta-1(10),2-dien-4-oate + H2O -> (2Z,4Z)-2-Hydroxyhexa-2,4-dienoic acid + 3-[(3aS,4S,7aS)-7a-Methyl-1,5-dioxo-octahydro-1H-inden-4-yl]propanoic acid  (cytosol)

23. R09960
   H2O + (2Z,4Z)-2-Hydroxyhexa-2,4-dienoic acid -> 4-Hydroxy-2-oxohexanoic acid + H+  (cytosol)

24. MNXR22341
   ATP + Coenzyme A + 3 H+ + 3-[(3aS,4S,7aS)-7a-Methyl-1,5-dioxo-octahydro-1H-inden-4-yl]propanoic acid -> AMP + 3-[(3aS,4S,7aS)-7a-Methyl-1,5-dioxo-octahydro-1H-inden-4-yl]propanoyl-CoA; + Diphosphate  (cytosol)

25. HIPB
   H+ + 3-[(3aS,4S,7aS)-7a-Methyl-1,5-dioxo-octahydro-1H-inden-4-yl]propanoyl-CoA; + Nicotinamide adenine dinucleotide - reduced -> 5-hydroxy-3-[(3aS,4S,5R,7aS)-7a-methyl-1,5-dioxo-octahydro-1H-inden-4-yl]propanoyl-CoA + Nicotinamide adenine dinucleotide  (cytosol)

26. MNXR87739
   5-hydroxy-3-[(3aS,4S,5R,7aS)-7a-methyl-1,5-dioxo-octahydro-1H-inden-4-yl]propanoyl-CoA + Flavin adenine dinucleotide oxidized + H+ -> Flavin adenine dinucleotide reduced + (2E)-3-[(3aS,4S,5R,7aS)-5-hydroxy-7a-methyl-1-oxo-octahydro-1H-inden-4-yl]prop-2-enoyl-CoA  (cytosol)

27. MNXR84970
   H2O + (2E)-3-[(3aS,4S,5R,7aS)-5-hydroxy-7a-methyl-1-oxo-octahydro-1H-inden-4-yl]prop-2-enoyl-CoA -> 3-[(3aS,4S,5R,7aS)-5-hydroxy-7a-methyl-1-oxo-octahydro-1H-inden-4-yl]-3-hydroxypropanoyl-CoA  (cytosol)

28. MNXR22345
   3-[(3aS,4S,5R,7aS)-5-hydroxy-7a-methyl-1-oxo-octahydro-1H-inden-4-yl]-3-hydroxypropanoyl-CoA + Nicotinamide adenine dinucleotide -> H+ + 3-[(3aS,4S,5R,7aS)-5-hydroxy-7a-methyl-1-oxo-octahydro-1H-inden-4-yl]-3-oxopropanoyl-CoA + Nicotinamide adenine dinucleotide - reduced  (cytosol)

29. HIAA
   H2O + 3-[(3aS,4S,5R,7aS)-5-hydroxy-7a-methyl-1-oxo-octahydro-1H-inden-4-yl]-3-oxopropanoyl-CoA -> Acetyl-CoA + 3-[(3aS,4S,5R,7aS)-5-hydroxy-7a-methyl-1-oxo-octahydro-1H-indene-4-carboxylate  (cytosol)